Benzoate degradation in Helicobacter pylori (strain 908)
Subsystem of Path2Models BMID000000142640, a genome-scale metabolic model of Helicobacter pylori (strain 908). It holds 2 reactions and 2 genes.
The model assigns no subsystems; reactions are grouped by the KEGG pathway of their KEGG reaction, so a group may be only a fragment of its pathway. Arrows are two-way because the pipeline did not curate directions.

- CoA + acetoacetyl-CoA(4-) <=> 2 acetyl-CoA(4-) in the intracellular. Acetyl-CoA:acetyl-CoA C-acetyltransferase (EC 2.3.1.16, 2.3.1.9), encoded by hp908_0708.
- (3E)-2-oxohex-3-enedioate <=> (3E)-2-oxohex-3-enedioate in the intracellular. R03966 (EC 5.3.2.-, 5.3.2.6), encoded by hp908_0938.